One subsystem of MegaModel for ASV00007 from 2 GCFs (ModelSEED/ProjectNotebooks), a genome-scale metabolic model of an organism or community that the file does not name: 11 reactions and 10 genes.
The model file names no subsystems; reactions are grouped by the subsystem or pathway that their identifiers have in BiGG, VMH, KEGG or MetaCyc, so a group may be only a fragment of its pathway.

1. aconitase (half-reaction A, Citrate hydro-lyase), EC 4.2.1.3
   Citrate <-> cis-Aconitate + Water  (cytosol)
   Genes: unknown gene and Akkermansia_muciniphila_YL44__.RAST.CDS.16

2. aconitase (half-reaction B, Isocitrate hydro-lyase), EC 4.2.1.3
   cis-Aconitate + Water <-> Isocitrate  (cytosol)
   Genes: Akkermansia_muciniphila_YL44__.RAST.CDS.16 and unknown gene

3. fumarate reductase, EC 1.3.99.1
   Fumarate + Menaquinol 8 -> Menaquinone 8 + Succinate  (cytosol)
   Genes: Akkermansia_muciniphila_YL44__.RAST.CDS.106 or (Akkermansia_muciniphila_YL44__.RAST.CDS.106 and Akkermansia_muciniphila_YL44__.RAST.CDS.105)

4. succinyl-CoA synthetase (ADP-forming), EC 6.2.1.5
   ATP + Coenzyme A + Succinate <-> ADP + hydrogenphosphate + Succinyl-CoA  (cytosol)
   Genes: Akkermansia_muciniphila_YL44__.RAST.CDS.986 and Akkermansia_muciniphila_YL44__.RAST.CDS.987

5. succinyl-CoA:enzyme N6-(dihydrolipoyl)lysine S-succinyltransferase, irreversible
   dihydrolipoamide + Succinyl-CoA -> S-Succinyldihydrolipoamide + Coenzyme A  (cytosol)
   Genes: Akkermansia_muciniphila_YL44__.RAST.CDS.910

6. 3-Carboxy-1-hydroxypropyl-ThPP:lipoamide, EC 1.2.4.2
   3-Carboxy-1-hydroxypropyl-ThPP + lipoamide <-> S-Succinyldihydrolipoamide + Thiamine diphosphate  (cytosol)
   Genes: Akkermansia_muciniphila_YL44__.RAST.CDS.911

7. 2-oxoglutarate dehydrogenase, EC 1.2.4.2
   2-Oxoglutarate + proton + Thiamine diphosphate -> 3-Carboxy-1-hydroxypropyl-ThPP + Carbon dioxide  (cytosol)
   Genes: Akkermansia_muciniphila_YL44__.RAST.CDS.911

8. fumarate reductase, EC 1.3.99.1
   2-Demethylmenaquinol 8 + Fumarate -> 2-Demethylmenaquinone 8 + Succinate  (cytosol)
   Genes: Akkermansia_muciniphila_YL44__.RAST.CDS.106 or (Akkermansia_muciniphila_YL44__.RAST.CDS.106 and Akkermansia_muciniphila_YL44__.RAST.CDS.105)

9. Fumarase, EC 4.2.1.2
   Fumarate + Water <-> L-malate  (cytosol)
   Genes: Akkermansia_muciniphila_YL44__.RAST.CDS.1503

10. Malate Dehydrogenase, EC 1.1.1.299, 1.1.1.37
   L-malate + Nicotinamide adenine dinucleotide <-> proton + Nicotinamide adenine dinucleotide - reduced + Oxaloacetate  (cytosol)
   Genes: Akkermansia_muciniphila_YL44__.RAST.CDS.621

11. Oxaloacetate synthase, reversible, EC 2.3.3.1, 2.3.3.3, 4.1.3.7
   Citrate + Coenzyme A + proton <-> Acetyl-CoA + Water + Oxaloacetate  (cytosol)
   Genes: Akkermansia_muciniphila_YL44__.RAST.CDS.780

Genes: Akkermansia_muciniphila_YL44__.RAST.CDS.911, Akkermansia_muciniphila_YL44__.RAST.CDS.16, Akkermansia_muciniphila_YL44__.RAST.CDS.106, Akkermansia_muciniphila_YL44__.RAST.CDS.105, Akkermansia_muciniphila_YL44__.RAST.CDS.1503, Akkermansia_muciniphila_YL44__.RAST.CDS.621, Akkermansia_muciniphila_YL44__.RAST.CDS.780, Akkermansia_muciniphila_YL44__.RAST.CDS.986, Akkermansia_muciniphila_YL44__.RAST.CDS.987, Akkermansia_muciniphila_YL44__.RAST.CDS.910

Subsystem: Citric Acid Cycle